Carbohydrate Metabolism in an organism or community that the file does not name
Subsystem of W295_S160.asm1 (Gibbons-Lab/2023_cdiff_venturelli), a genome-scale metabolic model of an organism or community that the file does not name. It holds 3 reactions and 2 genes.
The model file names no subsystems; reactions are grouped by the subsystem or pathway that their identifiers have in BiGG, VMH, KEGG or MetaCyc, so a group may be only a fragment of its pathway.

1. Arbutin 6-phosphate glucohydrolase (AB6PGH_1)
   Arbutin 6-phosphate + H2O → Beta D glucose 6 phosphate + Hydroquinone  (cytosol)
   Genes: W295_S160_k141_103_119

2. N-acetyl-D-mannosamine kinase (AMANK_1)
   N-Acetyl-D-mannosamine + ATP → N-Acetyl-D-mannosamine 6-phosphate + ADP + H+  (cytosol)
   Genes: W295_S160_k141_102_197

3. Gluconokinase (GNK_1)
   ATP + D-Gluconate → 6-Phospho-D-gluconate + ADP + H+  (cytosol)

Genes: W295_S160_k141_103_119, W295_S160_k141_102_197